Folate biosynthesis - Citrobacter sp. CRE-46
KEGG pathway cie00790
Organism: Citrobacter sp. CRE-46 (Prokaryotes > Bacteria > Enterobacteria > Citrobacter)
Genes are placed on KEGG's reference pathway by orthology. The organism may not use every step.
Only part of this genome's gene assignments is listed here.
Class: Metabolism > Metabolism of cofactors and vitamins

[Tetrahydrofolate biosynthesis, GTP => THF (module M00126, complete in this genome)]
(1) GTP => Formamidopyrimidine nucleoside triphosphate. GTP + H2O <=> Formamidopyrimidine nucleoside triphosphate (R00428, EC 3.5.4.16). Catalysed by GTP cyclohydrolase IA: AN232_13055.
(2) Formamidopyrimidine nucleoside triphosphate => 2,5-Diaminopyrimidine nucleoside triphosphate. Formamidopyrimidine nucleoside triphosphate + H2O <=> 2,5-Diaminopyrimidine nucleoside triphosphate + Formate (R05046, EC 3.5.4.16). Catalysed by GTP cyclohydrolase IA: AN232_13055.
(3) 2,5-Diaminopyrimidine nucleoside triphosphate <=> 2,5-Diamino-6-(5'-triphosphoryl-3',4'-trihydroxy-2'-oxopentyl)-amino-4-oxopyrimidine (R05048, EC 3.5.4.16). Catalysed by GTP cyclohydrolase IA: AN232_13055.
(4) 2,5-Diamino-6-(5'-triphosphoryl-3',4'-trihydroxy-2'-oxopentyl)-amino-4-oxopyrimidine => 7,8-Dihydroneopterin 3'-triphosphate. 7,8-Dihydroneopterin 3'-triphosphate + H2O <=> 2,5-Diamino-6-(5'-triphosphoryl-3',4'-trihydroxy-2'-oxopentyl)-amino-4-oxopyrimidine (R04639, EC 3.5.4.16). Catalysed by GTP cyclohydrolase IA: AN232_13055.
(5) 7,8-Dihydroneopterin 3'-triphosphate => Dihydroneopterin phosphate. 7,8-Dihydroneopterin 3'-triphosphate + H2O <=> Dihydroneopterin phosphate + Diphosphate (R04638, EC 3.6.1.67). Catalysed by dihydroneopterin triphosphate diphosphatase: AN232_15285.
(6) Dihydroneopterin phosphate => 7,8-Dihydroneopterin. Reaction R04621.
- Alternative to steps 5-6: 7,8-Dihydroneopterin 3'-triphosphate => 7,8-Dihydroneopterin. 7,8-Dihydroneopterin 3'-triphosphate + 3 H2O <=> 7,8-Dihydroneopterin + 3 Orthophosphate (R04620, EC 3.1.3.1). Catalysed by alkaline phosphatase: AN232_24480.
(7) 7,8-Dihydroneopterin => 6-(Hydroxymethyl)-7,8-dihydropterin. 7,8-Dihydroneopterin <=> Glycolaldehyde + 6-(Hydroxymethyl)-7,8-dihydropterin (R03504, EC 4.1.2.25). Catalysed by 7,8-dihydroneopterin aldolase/epimerase/oxygenase: folB (AN232_08035).
(8) 6-(Hydroxymethyl)-7,8-dihydropterin => 6-Hydroxymethyl-7,8-dihydropterin diphosphate. ATP + 6-(Hydroxymethyl)-7,8-dihydropterin <=> AMP + 6-Hydroxymethyl-7,8-dihydropterin diphosphate (R03503, EC 2.7.6.3). Catalysed by 2-amino-4-hydroxy-6-hydroxymethyldihydropteridine diphosphokinase: AN232_25760.
(9) From the product of step 7: 6-(Hydroxymethyl)-7,8-dihydropterin => Dihydropteroate. 6-(Hydroxymethyl)-7,8-dihydropterin + 4-Aminobenzoate <=> Dihydropteroate + H2O (R03066, EC 2.5.1.15). Catalysed by dihydropteroate synthase: AN232_07345; dihydropteroate synthase type 1: AN232_27630, AN232_29255.
(10) From the product of step 8: 6-Hydroxymethyl-7,8-dihydropterin diphosphate => Dihydropteroate. 6-Hydroxymethyl-7,8-dihydropterin diphosphate + 4-Aminobenzoate <=> Diphosphate + Dihydropteroate (R03067, EC 2.5.1.15). Catalysed by dihydropteroate synthase: AN232_07345; dihydropteroate synthase type 1: AN232_27630, AN232_29255.
(11) Dihydropteroate => Dihydrofolate. ATP + Dihydropteroate + L-Glutamate <=> ADP + Orthophosphate + Dihydrofolate (R02237, EC 6.3.2.12, 6.3.2.17). Catalysed by dihydrofolate synthase / folylpolyglutamate synthase: AN232_12240.
(12) Dihydrofolate <=> Tetrahydrofolate. Tetrahydrofolate + NAD+ <=> Dihydrofolate + NADH + H+ (R00936, EC 1.5.1.3). Catalysed by dihydrofolate reductase: AN232_26230; dihydromonapterin reductase / dihydrofolate reductase: AN232_18400; dihydrofolate reductase (trimethoprim resistance protein): AN232_27650. Alternatively: Tetrahydrofolate + NADP+ <=> Dihydrofolate + NADPH + H+ (R00939, EC 1.5.1.3). Catalysed by dihydrofolate reductase: AN232_26230; dihydromonapterin reductase / dihydrofolate reductase: AN232_18400; dihydrofolate reductase (trimethoprim resistance protein): AN232_27650.

[PreQ1 biosynthesis, GTP => 7-Aminomethyl-7-deazaguanine (module M00988, complete in this genome)]
(1) GTP => Formamidopyrimidine nucleoside triphosphate. Reaction R00428 (AN232_13055), as in step 1 of module M00126.
(2) Formamidopyrimidine nucleoside triphosphate => 2,5-Diaminopyrimidine nucleoside triphosphate. Reaction R05046 (AN232_13055), as in step 2 of module M00126.
(3) 2,5-Diaminopyrimidine nucleoside triphosphate => 2,5-Diamino-6-(5'-triphosphoryl-3',4'-trihydroxy-2'-oxopentyl)-amino-4-oxopyrimidine. Reaction R05048 (AN232_13055), as in step 3 of module M00126.
(4) 2,5-Diamino-6-(5'-triphosphoryl-3',4'-trihydroxy-2'-oxopentyl)-amino-4-oxopyrimidine => 7,8-Dihydroneopterin 3'-triphosphate. Reaction R04639 (AN232_13055), as in step 4 of module M00126.
(5) 7,8-Dihydroneopterin 3'-triphosphate => 6-Carboxy-5,6,7,8-tetrahydropterin. 7,8-Dihydroneopterin 3'-triphosphate + H2O <=> 6-Carboxy-5,6,7,8-tetrahydropterin + Acetaldehyde + Triphosphate (R09959, EC 4.1.2.50). Catalysed by 6-pyruvoyltetrahydropterin/6-carboxytetrahydropterin synthase: queD (AN232_09550).
(6) 6-Carboxy-5,6,7,8-tetrahydropterin => 7-Carboxy-7-carbaguanine. 6-Carboxy-5,6,7,8-tetrahydropterin <=> 7-Carboxy-7-carbaguanine + Ammonia (R10002, EC 4.3.99.3). Catalysed by 7-carboxy-7-deazaguanine synthase: AN232_09545.
(7) 7-Carboxy-7-carbaguanine => 7-Cyano-7-carbaguanine. 2 ATP + Ammonia + 7-Carboxy-7-carbaguanine <=> 2 AMP + 2 Diphosphate + 7-Cyano-7-carbaguanine (R09978, EC 6.3.4.20). Catalysed by 7-cyano-7-deazaguanine synthase: AN232_24105.
(8) 7-Cyano-7-carbaguanine => 7-Aminomethyl-7-carbaguanine. 7-Aminomethyl-7-carbaguanine + 2 NADP+ <=> 7-Cyano-7-carbaguanine + 2 NADPH + 2 H+ (R07605, EC 1.7.1.13). Catalysed by 7-cyano-7-deazaguanine reductase: AN232_09450.

[Molybdenum cofactor biosynthesis, GTP => molybdenum cofactor (module M00880, complete in this genome)]
(1) GTP => (8S)-3',8-Cyclo-7,8-dihydroguanosine 5'-triphosphate. GTP + S-Adenosyl-L-methionine + Reduced acceptor <=> (8S)-3',8-Cyclo-7,8-dihydroguanosine 5'-triphosphate + 5'-Deoxyadenosine + L-Methionine + Acceptor (R09394, EC 4.1.99.22). Catalysed by GTP 3',8-cyclase: AN232_22415.
(2) (8S)-3',8-Cyclo-7,8-dihydroguanosine 5'-triphosphate => Precursor Z. (8S)-3',8-Cyclo-7,8-dihydroguanosine 5'-triphosphate + H2O <=> Precursor Z + Diphosphate (R11372, EC 4.6.1.17). Catalysed by cyclic pyranopterin monophosphate synthase: moaC (AN232_22405).
(3) Precursor Z => Molybdopterin. Precursor Z + 2 Thiocarboxy-[sulfur-carrier protein] <=> Molybdopterin + 2 Sulfur-carrier protein (R09395, EC 2.8.1.12). Catalysed by molybdopterin synthase catalytic subunit: AN232_22395.
(4) Molybdopterin => Adenylated molybdopterin. ATP + Molybdopterin <=> Diphosphate + Adenylated molybdopterin (R09726, EC 2.7.7.75). Catalysed by molybdopterin adenylyltransferase: moaB (AN232_22410); molybdopterin adenylyltransferase: AN232_00135.
(5) Adenylated molybdopterin => Molybdoenzyme molybdenum cofactor. Adenylated molybdopterin + Molybdate <=> Molybdoenzyme molybdenum cofactor + AMP + H2O (R09735, EC 2.10.1.1). Catalysed by molybdopterin molybdotransferase: AN232_22175.

[Further reactions]
- GTP => 2,5-Diamino-6-(5-phospho-D-ribosylamino)pyrimidin-4(3H)-one. GTP + 4 H2O <=> Formate + 2,5-Diamino-6-(5-phospho-D-ribosylamino)pyrimidin-4(3H)-one + 2 Orthophosphate (R00425, EC 3.5.4.25). Catalysed by GTP cyclohydrolase II: ribA (AN232_16970).
- 7,8-Dihydroneopterin 3'-triphosphate => 6-Pyruvoyltetrahydropterin. 7,8-Dihydroneopterin 3'-triphosphate <=> 6-Pyruvoyltetrahydropterin + Triphosphate (R04286, EC 4.2.3.12). Catalysed by 6-pyruvoyltetrahydropterin/6-carboxytetrahydropterin synthase: queD.
- 7,8-Dihydroneopterin 3'-triphosphate <=> 7,8-Dihydromonapterin 3'-triphosphate (R11082, EC 5.1.99.7). Catalysed by D-erythro-7,8-dihydroneopterin triphosphate epimerase: AN232_12300.
- 7,8-Dihydroneopterin => 7,8-Dihydroxanthopterin. 7,8-Dihydroneopterin + Oxygen <=> 7,8-Dihydroxanthopterin + Formate + Glycolaldehyde (R11037, EC 1.13.11.81). Catalysed by 7,8-dihydroneopterin aldolase/epimerase/oxygenase: folB.
- 7,8-Dihydroneopterin <=> 7,8-Dihydromonapterin (R11073, EC 5.1.99.8). Catalysed by 7,8-dihydroneopterin aldolase/epimerase/oxygenase: folB.
- 7,8-Dihydromonapterin => 5,6,7,8-Tetrahydromonapterin. 5,6,7,8-Tetrahydromonapterin + NADP+ <=> 7,8-Dihydromonapterin + NADPH + H+ (R11019, EC 1.5.1.50). Catalysed by dihydromonapterin reductase / dihydrofolate reductase: AN232_18400.
- 4-(beta-D-Ribofuranosyl)aniline 5'-phosphate + 6-Hydroxymethyl-7,8-dihydropterin diphosphate => N-[(7,8-Dihydropterin-6-yl)methyl]-4-(beta-D-ribofuranosyl)aniline 5'-phosphate. 6-Hydroxymethyl-7,8-dihydropterin diphosphate + 4-(beta-D-Ribofuranosyl)aniline 5'-phosphate <=> N-[(7,8-Dihydropterin-6-yl)methyl]-4-(beta-D-ribofuranosyl)aniline 5'-phosphate + Diphosphate (R10339, EC 2.5.1.105). Catalysed by 7,8-dihydropterin-6-yl-methyl-4-(beta-D-ribofuranosyl)aminobenzene 5'-phosphate synthase: AN232_23565.
- Dihydrofolate <=> Folate. Dihydrofolate + NAD+ <=> Folate + NADH + H+ (R02235, EC 1.5.1.3). Catalysed by dihydrofolate reductase: AN232_26230; dihydrofolate reductase (trimethoprim resistance protein): AN232_27650.
- Folate => Tetrahydrofolate. Tetrahydrofolate + 2 NAD+ <=> Folate + 2 NADH + 2 H+ (R00937, EC 1.5.1.3). Catalysed by dihydrofolate reductase: AN232_26230; dihydrofolate reductase (trimethoprim resistance protein): AN232_27650.
- Tetrahydrofolate <=> THF-L-glutamate. ATP + Tetrahydrofolate + L-Glutamate <=> ADP + Orthophosphate + THF-L-glutamate (R00942, EC 6.3.2.17). Catalysed by dihydrofolate synthase / folylpolyglutamate synthase: AN232_12240.
- Folate => Tetrahydrofolate. Tetrahydrofolate + 2 NADP+ <=> Folate + 2 NADPH + 2 H+ (R00940, EC 1.5.1.3). Catalysed by dihydrofolate reductase: AN232_26230; dihydrofolate reductase (trimethoprim resistance protein): AN232_27650.
- Dihydrofolate <=> Folate. Dihydrofolate + NADP+ <=> Folate + NADPH + H+ (R02236, EC 1.5.1.3). Catalysed by dihydrofolate reductase: AN232_26230; dihydrofolate reductase (trimethoprim resistance protein): AN232_27650.
- 7,8-Dihydrobiopterin => Tetrahydrobiopterin. Tetrahydrobiopterin + NADP+ <=> 7,8-Dihydrobiopterin + NADPH + H+ (R11765, EC 1.5.1.3). Catalysed by dihydrofolate reductase: AN232_26230.
- Molybdoenzyme molybdenum cofactor => Guanylyl molybdenum cofactor. Molybdoenzyme molybdenum cofactor + GTP <=> Guanylyl molybdenum cofactor + Diphosphate (R11581, EC 2.7.7.77). Catalysed by molybdenum cofactor guanylyltransferase: mobA (AN232_03745).
- Chorismate => 4-Amino-4-deoxychorismate. Chorismate + L-Glutamine <=> 4-Amino-4-deoxychorismate + L-Glutamate (R01716, EC 2.6.1.85). Catalysed by para-aminobenzoate synthetase component II: AN232_06340; para-aminobenzoate synthetase component I: pabB (AN232_16275).
- 4-Amino-4-deoxychorismate => 4-Aminobenzoate. 4-Amino-4-deoxychorismate <=> 4-Aminobenzoate + Pyruvate (R05553, EC 4.1.3.38). Catalysed by 4-amino-4-deoxychorismate lyase: AN232_20170.
- THF-polyglutamate <=> THF-polyglutamate. ATP + THF-polyglutamate(n) + L-Glutamate <=> ADP + Orthophosphate + THF-polyglutamate(n+1) (R04241, EC 6.3.2.17). Catalysed by dihydrofolate synthase / folylpolyglutamate synthase: AN232_12240.

[Modules complete in this genome]
- Tetrahydrofolate biosynthesis, GTP => THF (M00126)
- Molybdenum cofactor biosynthesis, GTP => molybdenum cofactor (M00880)
- PreQ1 biosynthesis, GTP => 7-Aminomethyl-7-deazaguanine (M00988)
